One subsystem of Stanieria-Cyanosphaera (paromita98/RECONSTRUCTION-OF-GENOME-SCALE-METABOLIC-MODEL), a genome-scale metabolic model of Stanieria cyanosphaera: 3 reactions.

1. ATP:D-glucose 6-phosphotransferase, EC 2.7.1.1, 2.7.1.2
   D-Glucose + ATP -> H+ + ADP + D-glucose-6-phosphate  (cytosol)
   KEGG R00299; MetaNetX MNXR100612

2. ATP:beta-D-glucose 6-phosphotransferase, EC 2.7.1.1, 2.7.1.2
   ATP + beta-D-Glucose -> H+ + ADP + beta-D-Glucose 6-phosphate  (cytosol)
   KEGG R01600; MetaNetX MNXR107081

3. ATP:alpha-D-glucose 6-phosphotransferase, EC 2.7.1.1, 2.7.1.2
   ATP + ALPHA-D-GLUCOSE -> H+ + ADP + 6-O-phosphonato-alpha-D-glucopyranose  (cytosol)

Subsystem: trehalose degradation IV